One subsystem of AGORA2 Streptococcus pneumoniae GA47439, a genome-scale metabolic model of Streptococcus pneumoniae GA47439, version 2.01: 10 reactions and 12 genes.

reaction | equation | compartment | EC | gene rule | PMID
6-phospho-beta-galactosidase | H2O + Lactose 6-phosphate <-> 6-Phospho-D-galactose + D-glucose | cytosol | 3.2.1.85 | - | -
6-phospho-beta-galactosidase | H2O + Lactose 6-phosphate <-> 6-Phospho-D-galactose + beta D-glucose | cytosol | 3.2.1.85 | SPAR119_RS08310 | -
galactose-6-phosphate isomerase | 6-Phospho-D-galactose <-> D-Tagatose 6-phosphate | cytosol | 5.3.1.26 | SPAR119_RS08345 or SPAR119_RS08340 | -
b-galactosidase | H2O + Lactose -> D-Galactose + D-glucose | cytosol | 3.2.1.23 | SPAR119_RS03385 or SPAR119_RS05875 | -
Galactokinase | ATP + D-Galactose -> ADP + D-galactopyranose 1-phosphate + H+ | cytosol | 2.7.1.6 | SPAR119_RS11190 | -
Galactose-1-Phosphate Uridylyltransferase | D-galactopyranose 1-phosphate + H+ + UTP <-> Diphosphate + UDP-D-galactose(2-) | cytosol | 2.7.7.10, 2.7.7.64 | SPAR119_RS11075 or SPAR119_RS11185 | -
UDPglucose 4-Epimerase | UDPglucose <-> UDP-D-galactose(2-) | cytosol | 5.1.3.2 | SPAR119_RS10160 or SPAR119_RS11070 | -
UDPglucose-Hexose-1-Phosphate Uridylyltransferase | D-galactopyranose 1-phosphate + UDPglucose <-> D-Glucose 1-phosphate + UDP-D-galactose(2-) | cytosol | 2.7.7.12 | - | -
UTP-Glucose-1-Phosphate Uridylyltransferase | D-Glucose 1-phosphate + H+ + UTP <-> Diphosphate + UDPglucose | cytosol | 2.7.7.9 | SPAR119_RS12600 | -
Tagatose-bisphosphate aldolase | D-Tagatose 1,6-biphosphate <-> Dihydroxyacetone phosphate + Glyceraldehyde 3-phosphate | cytosol | 4.1.2.40 | SPAR119_RS08330 | -

Subsystem: Galactose metabolism